A KEGG organism pathway
Organism: Burkholderia multivorans ATCC 17616 (JGI) (Prokaryotes > Bacteria > Betaproteobacteria > Burkholderia)
The steps and any description are KEGG's general ones. This genome's genes are matched to them by orthology.

Reaction sequence 1 (genes listed for only part of it)
(1) D-Erythrose 4-phosphate <=> 4-Phospho-D-erythronate. Reaction R01825. No gene is listed for this step.
(2) 4-Phospho-D-erythronate <=> 2-Oxo-3-hydroxy-4-phosphobutanoate. Reaction R04210. No gene is listed for this step.
(3) 2-Oxo-3-hydroxy-4-phosphobutanoate <=> O-Phospho-4-hydroxy-L-threonine. O-Phospho-4-hydroxy-L-threonine + 2-Oxoglutarate <=> 2-Oxo-3-hydroxy-4-phosphobutanoate + L-Glutamate (R05085, EC 2.6.1.52). Catalysed by phosphoserine aminotransferase: Bmul_2262.
(4) O-Phospho-4-hydroxy-L-threonine => 2-Amino-3-oxo-4-phosphonooxybutyrate. O-Phospho-4-hydroxy-L-threonine + NAD+ <=> 2-Amino-3-oxo-4-phosphonooxybutyrate + NADH + H+ (R05681, EC 1.1.1.262). Catalysed by 4-hydroxythreonine-4-phosphate dehydrogenase: Bmul_0590.
(5) 2-Amino-3-oxo-4-phosphonooxybutyrate => 3-Amino-2-oxopropyl phosphate. 2-Amino-3-oxo-4-phosphonooxybutyrate <=> 3-Amino-2-oxopropyl phosphate + CO2 (R07406, EC 1.1.1.262). Catalysed by 4-hydroxythreonine-4-phosphate dehydrogenase: Bmul_0590.
(6) 3-Amino-2-oxopropyl phosphate => Pyridoxine phosphate. 3-Amino-2-oxopropyl phosphate + 1-Deoxy-D-xylulose 5-phosphate <=> Pyridoxine phosphate + Orthophosphate + 2 H2O (R05838, EC 2.6.99.2). Catalysed by pyridoxine 5-phosphate synthase: Bmul_2167.
(7) Pyridoxine phosphate => Pyridoxal phosphate. Pyridoxine phosphate + Oxygen <=> Hydrogen peroxide + Pyridoxal phosphate (R00278, EC 1.4.3.5). Catalysed by pyridoxamine 5'-phosphate oxidase: Bmul_0728.

Further reactions
* O-Phospho-4-hydroxy-L-threonine => 4-Hydroxy-L-threonine. O-Phospho-4-hydroxy-L-threonine + H2O <=> 4-Hydroxy-L-threonine + Orthophosphate (R05086, EC 4.2.3.1). Catalysed by threonine synthase: Bmul_1420.
* Pyridoxine <=> Pyridoxal. Pyridoxine + NADP+ <=> Pyridoxal + NADPH + H+ (R01708, EC 1.1.1.65). Catalysed by pyridoxine 4-dehydrogenase: Bmul_1976.
* Pyridoxal => Pyridoxal phosphate. ATP + Pyridoxal <=> ADP + Pyridoxal phosphate (R00174, EC 2.7.1.35). Catalysed by pyridoxine kinase: Bmul_2138.
* Pyridoxine <=> Pyridoxal. Pyridoxine + Oxygen <=> Pyridoxal + Hydrogen peroxide (R01711, EC 1.4.3.5). Catalysed by pyridoxamine 5'-phosphate oxidase: Bmul_0728.
* Pyridoxine => Pyridoxine phosphate. ATP + Pyridoxine <=> ADP + Pyridoxine phosphate (R01909, EC 2.7.1.35). Catalysed by pyridoxine kinase: Bmul_2138.
* Pyridoxamine phosphate => Pyridoxal phosphate. Pyridoxamine phosphate + H2O + Oxygen <=> Pyridoxal phosphate + Ammonia + Hydrogen peroxide (R00277, EC 1.4.3.5). Catalysed by pyridoxamine 5'-phosphate oxidase: Bmul_0728.
* Pyridoxamine <=> Pyridoxal. Pyridoxamine + H2O + Oxygen <=> Pyridoxal + Ammonia + Hydrogen peroxide (R01710, EC 1.4.3.5). Catalysed by pyridoxamine 5'-phosphate oxidase: Bmul_0728.
* Pyridoxamine => Pyridoxamine phosphate. ATP + Pyridoxamine <=> ADP + Pyridoxamine phosphate (R02493, EC 2.7.1.35). Catalysed by pyridoxine kinase: Bmul_2138.

The pathway described above: Vitamin B6 metabolism - Burkholderia multivorans ATCC 17616 (JGI)
KEGG pathway bmu00750
Class: Metabolism > Metabolism of cofactors and vitamins
